A KEGG organism pathway
Organism: Corynebacterium canis (Prokaryotes > Bacteria > Actinomycetota > Corynebacterium) (part 1 of 6)
The steps and any description are KEGG's general ones. This genome's genes are matched to them by orthology.

[Reaction sequence 1]
1) Acetyl-[acyl-carrier protein] + Malonyl-[acyl-carrier protein] <=> Acetoacetyl-[acp]. Acetyl-[acyl-carrier protein] + Malonyl-[acyl-carrier protein] <=> Acetoacetyl-[acp] + CO2 + Acyl-carrier protein (R04355, EC 2.3.1.-). Catalysed by fatty acid synthase, bacteria type: fabF1 (CCANI_01045), fabF2 (CCANI_11235).
2) Acetoacetyl-[acp] <=> (3R)-3-Hydroxybutanoyl-[acyl-carrier protein]. (3R)-3-Hydroxybutanoyl-[acyl-carrier protein] + NADP+ <=> Acetoacetyl-[acp] + NADPH + H+ (R04533, EC 1.1.1.100, 2.3.1.-). Catalysed by 3-oxoacyl-[acyl-carrier protein] reductase: fabG2 (CCANI_04150), fabG3 (CCANI_09475); fatty acid synthase, bacteria type: fabF1, fabF2.
3) (3R)-3-Hydroxybutanoyl-[acyl-carrier protein] <=> But-2-enoyl-[acyl-carrier protein]. (3R)-3-Hydroxybutanoyl-[acyl-carrier protein] <=> But-2-enoyl-[acyl-carrier protein] + H2O (R04428, EC 2.3.1.-). Catalysed by fatty acid synthase, bacteria type: fabF1, fabF2.
4) But-2-enoyl-[acyl-carrier protein] <=> Butyryl-[acp]. Butyryl-[acp] + NAD+ <=> But-2-enoyl-[acyl-carrier protein] + NADH + H+ (R04429, EC 2.3.1.-). Catalysed by fatty acid synthase, bacteria type: fabF1, fabF2.
5) Butyryl-[acp] + Malonyl-[acyl-carrier protein] <=> 3-Oxohexanoyl-[acp]. Butyryl-[acp] + Malonyl-[acyl-carrier protein] <=> 3-Oxohexanoyl-[acp] + CO2 + Acyl-carrier protein (R04952, EC 2.3.1.-). Catalysed by fatty acid synthase, bacteria type: fabF1, fabF2.
6) 3-Oxohexanoyl-[acp] <=> (3R)-3-Hydroxyhexanoyl-[acyl-carrier protein]. (3R)-3-Hydroxyhexanoyl-[acyl-carrier protein] + NADP+ <=> 3-Oxohexanoyl-[acp] + NADPH + H+ (R04953, EC 1.1.1.100, 2.3.1.-). Catalysed by 3-oxoacyl-[acyl-carrier protein] reductase: fabG2, fabG3; fatty acid synthase, bacteria type: fabF1, fabF2.
7) (3R)-3-Hydroxyhexanoyl-[acyl-carrier protein] <=> trans-Hex-2-enoyl-[acp]. (3R)-3-Hydroxyhexanoyl-[acyl-carrier protein] <=> trans-Hex-2-enoyl-[acp] + H2O (R04954, EC 2.3.1.-). Catalysed by fatty acid synthase, bacteria type: fabF1, fabF2.
8) trans-Hex-2-enoyl-[acp] <=> Hexanoyl-[acp]. Hexanoyl-[acp] + NAD+ <=> trans-Hex-2-enoyl-[acp] + NADH + H+ (R04955, EC 2.3.1.-). Catalysed by fatty acid synthase, bacteria type: fabF1, fabF2.
9) Hexanoyl-[acp] + Malonyl-[acyl-carrier protein] <=> 3-Oxooctanoyl-[acp]. Hexanoyl-[acp] + Malonyl-[acyl-carrier protein] <=> 3-Oxooctanoyl-[acp] + CO2 + Acyl-carrier protein (R04957, EC 2.3.1.-). Catalysed by fatty acid synthase, bacteria type: fabF1, fabF2.
10) 3-Oxooctanoyl-[acp] <=> (3R)-3-Hydroxyoctanoyl-[acyl-carrier protein]. (3R)-3-Hydroxyoctanoyl-[acyl-carrier protein] + NADP+ <=> 3-Oxooctanoyl-[acp] + NADPH + H+ (R04536, EC 1.1.1.100, 2.3.1.-). Catalysed by 3-oxoacyl-[acyl-carrier protein] reductase: fabG2, fabG3; fatty acid synthase, bacteria type: fabF1, fabF2.
11) (3R)-3-Hydroxyoctanoyl-[acyl-carrier protein] <=> trans-Oct-2-enoyl-[acp]. (3R)-3-Hydroxyoctanoyl-[acyl-carrier protein] <=> trans-Oct-2-enoyl-[acp] + H2O (R04537, EC 2.3.1.-). Catalysed by fatty acid synthase, bacteria type: fabF1, fabF2.
12) trans-Oct-2-enoyl-[acp] <=> Octanoyl-[acp]. Octanoyl-[acp] + NAD+ <=> trans-Oct-2-enoyl-[acp] + NADH + H+ (R04958, EC 2.3.1.-). Catalysed by fatty acid synthase, bacteria type: fabF1, fabF2.
13) Octanoyl-[acp] + Malonyl-[acyl-carrier protein] <=> 3-Oxodecanoyl-[acp]. Octanoyl-[acp] + Malonyl-[acyl-carrier protein] <=> 3-Oxodecanoyl-[acp] + CO2 + Acyl-carrier protein (R04960, EC 2.3.1.-). Catalysed by fatty acid synthase, bacteria type: fabF1, fabF2.
14) 3-Oxodecanoyl-[acp] <=> (3R)-3-Hydroxydecanoyl-[acyl-carrier protein]. (3R)-3-Hydroxydecanoyl-[acyl-carrier protein] + NADP+ <=> 3-Oxodecanoyl-[acp] + NADPH (R04534, EC 1.1.1.100, 2.3.1.-). Catalysed by 3-oxoacyl-[acyl-carrier protein] reductase: fabG2, fabG3; fatty acid synthase, bacteria type: fabF1, fabF2.
15) (3R)-3-Hydroxydecanoyl-[acyl-carrier protein] <=> trans-Dec-2-enoyl-[acp]. (3R)-3-Hydroxydecanoyl-[acyl-carrier protein] <=> trans-Dec-2-enoyl-[acp] + H2O (R04535, EC 2.3.1.-). Catalysed by fatty acid synthase, bacteria type: fabF1, fabF2.
16) trans-Dec-2-enoyl-[acp] <=> Decanoyl-[acp]. Decanoyl-[acp] + NAD+ <=> trans-Dec-2-enoyl-[acp] + NADH + H+ (R04961, EC 2.3.1.-). Catalysed by fatty acid synthase, bacteria type: fabF1, fabF2.
17) Decanoyl-[acp] + Malonyl-[acyl-carrier protein] <=> 3-Oxododecanoyl-[acp]. Decanoyl-[acp] + Malonyl-[acyl-carrier protein] <=> 3-Oxododecanoyl-[acp] + CO2 + Acyl-carrier protein (R04963, EC 2.3.1.-). Catalysed by fatty acid synthase, bacteria type: fabF1, fabF2.
18) 3-Oxododecanoyl-[acp] <=> (3R)-3-Hydroxydodecanoyl-[acyl-carrier protein]. (3R)-3-Hydroxydodecanoyl-[acyl-carrier protein] + NADP+ <=> 3-Oxododecanoyl-[acp] + NADPH + H+ (R04964, EC 1.1.1.100, 2.3.1.-). Catalysed by 3-oxoacyl-[acyl-carrier protein] reductase: fabG2, fabG3; fatty acid synthase, bacteria type: fabF1, fabF2.
19) (3R)-3-Hydroxydodecanoyl-[acyl-carrier protein] <=> trans-Dodec-2-enoyl-[acp]. (3R)-3-Hydroxydodecanoyl-[acyl-carrier protein] <=> trans-Dodec-2-enoyl-[acp] + H2O (R04965, EC 2.3.1.-). Catalysed by fatty acid synthase, bacteria type: fabF1, fabF2.
20) trans-Dodec-2-enoyl-[acp] <=> Dodecanoyl-[acyl-carrier protein]. Dodecanoyl-[acyl-carrier protein] + NAD+ <=> trans-Dodec-2-enoyl-[acp] + NADH + H+ (R04724, EC 2.3.1.-). Catalysed by fatty acid synthase, bacteria type: fabF1, fabF2.
21) Dodecanoyl-[acyl-carrier protein] + Malonyl-[acyl-carrier protein] <=> 3-Oxotetradecanoyl-[acp]. Dodecanoyl-[acyl-carrier protein] + Malonyl-[acyl-carrier protein] <=> 3-Oxotetradecanoyl-[acp] + CO2 + Acyl-carrier protein (R04726, EC 2.3.1.-). Catalysed by fatty acid synthase, bacteria type: fabF1, fabF2.
22) 3-Oxotetradecanoyl-[acp] <=> (3R)-3-Hydroxytetradecanoyl-[acyl-carrier protein]. (3R)-3-Hydroxytetradecanoyl-[acyl-carrier protein] + NADP+ <=> 3-Oxotetradecanoyl-[acp] + NADPH + H+ (R04566, EC 1.1.1.100, 2.3.1.-). Catalysed by 3-oxoacyl-[acyl-carrier protein] reductase: fabG2, fabG3; fatty acid synthase, bacteria type: fabF1, fabF2.
23) (3R)-3-Hydroxytetradecanoyl-[acyl-carrier protein] <=> trans-Tetradec-2-enoyl-[acp]. (3R)-3-Hydroxytetradecanoyl-[acyl-carrier protein] <=> trans-Tetradec-2-enoyl-[acp] + H2O (R04568, EC 2.3.1.-). Catalysed by fatty acid synthase, bacteria type: fabF1, fabF2.
24) trans-Tetradec-2-enoyl-[acp] <=> Tetradecanoyl-[acp]. Tetradecanoyl-[acp] + NAD+ <=> trans-Tetradec-2-enoyl-[acp] + NADH + H+ (R04966, EC 2.3.1.-). Catalysed by fatty acid synthase, bacteria type: fabF1, fabF2.
25) Tetradecanoyl-[acp] + Malonyl-[acyl-carrier protein] <=> 3-Oxohexadecanoyl-[acp]. Tetradecanoyl-[acp] + Malonyl-[acyl-carrier protein] <=> 3-Oxohexadecanoyl-[acp] + CO2 + Acyl-carrier protein (R04968, EC 2.3.1.-). Catalysed by fatty acid synthase, bacteria type: fabF1, fabF2.
26) 3-Oxohexadecanoyl-[acp] <=> (3R)-3-Hydroxypalmitoyl-[acyl-carrier protein]. (3R)-3-Hydroxypalmitoyl-[acyl-carrier protein] + NADP+ <=> 3-Oxohexadecanoyl-[acp] + NADPH + H+ (R04543, EC 1.1.1.100, 2.3.1.-). Catalysed by 3-oxoacyl-[acyl-carrier protein] reductase: fabG2, fabG3; fatty acid synthase, bacteria type: fabF1, fabF2.
27) (3R)-3-Hydroxypalmitoyl-[acyl-carrier protein] <=> trans-Hexadec-2-enoyl-[acp]. (3R)-3-Hydroxypalmitoyl-[acyl-carrier protein] <=> trans-Hexadec-2-enoyl-[acp] + H2O (R04544, EC 2.3.1.-). Catalysed by fatty acid synthase, bacteria type: fabF1, fabF2.
28) trans-Hexadec-2-enoyl-[acp] <=> Hexadecanoyl-[acp]. Hexadecanoyl-[acp] + NAD+ <=> trans-Hexadec-2-enoyl-[acp] + NADH + H+ (R04969, EC 2.3.1.-). Catalysed by fatty acid synthase, bacteria type: fabF1, fabF2.

[Reaction sequence 2]
1) Acetyl-CoA + Oxaloacetate <=> Citrate. Citrate + CoA <=> Acetyl-CoA + H2O + Oxaloacetate (R00351, EC 2.3.3.1, 2.3.3.5). Catalysed by citrate synthase: gltA2 (CCANI_03765); 2-methylcitrate synthase: prpC2 (CCANI_02735).
2) Citrate <=> Isocitrate. Citrate <=> cis-Aconitate + H2O (R01325, EC 4.2.1.3). Catalysed by aconitate hydratase: acn (CCANI_07360). Then: Isocitrate <=> cis-Aconitate + H2O (R01900, EC 4.2.1.3). Catalysed by aconitate hydratase: acn. Alternatively: Citrate <=> Isocitrate (R01324, EC 4.2.1.3). Catalysed by aconitate hydratase: acn.
3) Isocitrate <=> 2-Oxoglutarate. Isocitrate + NADP+ <=> Oxalosuccinate + NADPH + H+ (R01899, EC 1.1.1.42). Catalysed by isocitrate dehydrogenase: icd (CCANI_02610). Then: Oxalosuccinate <=> 2-Oxoglutarate + CO2 (R00268, EC 1.1.1.42). Catalysed by isocitrate dehydrogenase: icd. Alternatively: Isocitrate + NADP+ <=> 2-Oxoglutarate + CO2 + NADPH + H+ (R00267, EC 1.1.1.42). Catalysed by isocitrate dehydrogenase: icd.
4) 2-Oxoglutarate + Enzyme N6-(lipoyl)lysine => [Dihydrolipoyllysine-residue succinyltransferase] S-succinyldihydrolipoyllysine. 2-Oxoglutarate + Thiamin diphosphate <=> 3-Carboxy-1-hydroxypropyl-ThPP + CO2 (R00621, EC 1.2.4.2). Catalysed by multifunctional 2-oxoglutarate metabolism enzyme: odhA (CCANI_05325). Then: 3-Carboxy-1-hydroxypropyl-ThPP + Enzyme N6-(lipoyl)lysine <=> [Dihydrolipoyllysine-residue succinyltransferase] S-succinyldihydrolipoyllysine + Thiamin diphosphate (R03316, EC 1.2.4.2). Catalysed by multifunctional 2-oxoglutarate metabolism enzyme: odhA. Alternatively: 2-Oxoglutarate + Enzyme N6-(lipoyl)lysine <=> [Dihydrolipoyllysine-residue succinyltransferase] S-succinyldihydrolipoyllysine + CO2 (R01700, EC 1.2.4.2). Catalysed by multifunctional 2-oxoglutarate metabolism enzyme: odhA.
5) [Dihydrolipoyllysine-residue succinyltransferase] S-succinyldihydrolipoyllysine => Succinyl-CoA + Enzyme N6-(dihydrolipoyl)lysine. Succinyl-CoA + Enzyme N6-(dihydrolipoyl)lysine <=> CoA + [Dihydrolipoyllysine-residue succinyltransferase] S-succinyldihydrolipoyllysine (R02570, EC 2.3.1.61). Catalysed by multifunctional 2-oxoglutarate metabolism enzyme: odhA.
6) Enzyme N6-(dihydrolipoyl)lysine <=> Enzyme N6-(lipoyl)lysine. Enzyme N6-(dihydrolipoyl)lysine + NAD+ <=> Enzyme N6-(lipoyl)lysine + NADH + H+ (R07618, EC 1.8.1.4). Catalysed by dihydrolipoyl dehydrogenase: lpd (CCANI_00980).
7) Succinyl-CoA <=> Succinate. Succinyl-CoA + Acetate <=> Acetyl-CoA + Succinate (R10343, EC 2.8.3.18). Catalysed by succinyl-CoA:acetate CoA-transferase: cat1 (CCANI_11690).
8) Succinate <=> Fumarate. Quinone + Succinate <=> Hydroquinone + Fumarate (R02164, EC 1.3.5.1). Catalysed by succinate dehydrogenase flavoprotein subunit: frdA (CCANI_00995); succinate dehydrogenase iron-sulfur subunit: frdB (CCANI_01000); succinate dehydrogenase cytochrome b subunit: CCANI_00990.
9) Fumarate <=> (S)-Malate. (S)-Malate <=> Fumarate + H2O (R01082, EC 4.2.1.2). Catalysed by fumarate hydratase, class II: fumC (CCANI_04735).
10) (S)-Malate <=> Oxaloacetate. (S)-Malate + NAD+ <=> Oxaloacetate + NADH + H+ (R00342, EC 1.1.1.37). Catalysed by malate dehydrogenase: mdh (CCANI_10835). Alternatively: (S)-Malate + Quinone <=> Oxaloacetate + Hydroquinone (R00361, EC 1.1.5.4). Catalysed by malate dehydrogenase (quinone): mqo (CCANI_08855).

[Reaction sequence 3 (genes listed for only part of it)]
1) GTP <=> Formamidopyrimidine nucleoside triphosphate. GTP + H2O <=> Formamidopyrimidine nucleoside triphosphate (R00428, EC 3.5.4.16). Catalysed by GTP cyclohydrolase IA: folE (CCANI_12290).
2) Formamidopyrimidine nucleoside triphosphate <=> 2,5-Diaminopyrimidine nucleoside triphosphate. Formamidopyrimidine nucleoside triphosphate + H2O <=> 2,5-Diaminopyrimidine nucleoside triphosphate + Formate (R05046, EC 3.5.4.16). Catalysed by GTP cyclohydrolase IA: folE.
3) 2,5-Diaminopyrimidine nucleoside triphosphate <=> 2,5-Diamino-6-(5'-triphosphoryl-3',4'-trihydroxy-2'-oxopentyl)-amino-4-oxopyrimidine (R05048, EC 3.5.4.16). Catalysed by GTP cyclohydrolase IA: folE.
4) 2,5-Diamino-6-(5'-triphosphoryl-3',4'-trihydroxy-2'-oxopentyl)-amino-4-oxopyrimidine <=> 7,8-Dihydroneopterin 3'-triphosphate. 7,8-Dihydroneopterin 3'-triphosphate + H2O <=> 2,5-Diamino-6-(5'-triphosphoryl-3',4'-trihydroxy-2'-oxopentyl)-amino-4-oxopyrimidine (R04639, EC 3.5.4.16). Catalysed by GTP cyclohydrolase IA: folE.
5) 7,8-Dihydroneopterin 3'-triphosphate <=> Dihydroneopterin phosphate. Reaction R04638. No gene is listed for this step.
6) Dihydroneopterin phosphate <=> 7,8-Dihydroneopterin. Reaction R04621. No gene is listed for this step.
Alternative to steps 5-6: 7,8-Dihydroneopterin 3'-triphosphate <=> 7,8-Dihydroneopterin. 7,8-Dihydroneopterin 3'-triphosphate + 3 H2O <=> 7,8-Dihydroneopterin + 3 Orthophosphate (R04620, EC 3.1.3.1). Catalysed by alkaline phosphatase D: pld (CCANI_12865).
7) 7,8-Dihydroneopterin <=> 6-(Hydroxymethyl)-7,8-dihydropterin. 7,8-Dihydroneopterin <=> Glycolaldehyde + 6-(Hydroxymethyl)-7,8-dihydropterin (R03504, EC 4.1.2.25). Catalysed by 7,8-dihydroneopterin aldolase/epimerase/oxygenase: folB (CCANI_12280).
8) 6-(Hydroxymethyl)-7,8-dihydropterin <=> 6-Hydroxymethyl-7,8-dihydropterin diphosphate. ATP + 6-(Hydroxymethyl)-7,8-dihydropterin <=> AMP + 6-Hydroxymethyl-7,8-dihydropterin diphosphate (R03503, EC 2.7.6.3). Catalysed by 2-amino-4-hydroxy-6-hydroxymethyldihydropteridine diphosphokinase: sulD (CCANI_12275).
9) From the product of step 7: 6-(Hydroxymethyl)-7,8-dihydropterin <=> Dihydropteroate. 6-(Hydroxymethyl)-7,8-dihydropterin + 4-Aminobenzoate <=> Dihydropteroate + H2O (R03066, EC 2.5.1.15). Catalysed by dihydropteroate synthase: folP1 (CCANI_12285).
10) From the product of step 8: 6-Hydroxymethyl-7,8-dihydropterin diphosphate <=> Dihydropteroate. 6-Hydroxymethyl-7,8-dihydropterin diphosphate + 4-Aminobenzoate <=> Diphosphate + Dihydropteroate (R03067, EC 2.5.1.15). Catalysed by dihydropteroate synthase: folP1.
11) Dihydropteroate <=> Dihydrofolate. ATP + Dihydropteroate + L-Glutamate <=> ADP + Orthophosphate + Dihydrofolate (R02237, EC 6.3.2.12, 6.3.2.17). Catalysed by dihydrofolate synthase / folylpolyglutamate synthase: fgs (CCANI_10810).
12) Dihydrofolate <=> Tetrahydrofolate. Tetrahydrofolate + NAD+ <=> Dihydrofolate + NADH + H+ (R00936, EC 1.5.1.3). Catalysed by dihydrofolate reductase: folA (CCANI_03850). Alternatively: Tetrahydrofolate + NADP+ <=> Dihydrofolate + NADPH + H+ (R00939, EC 1.5.1.3). Catalysed by dihydrofolate reductase: folA.

[Reaction sequence 4]
1) 5-Phospho-alpha-D-ribose 1-diphosphate + L-Glutamine <=> 5-Phosphoribosylamine. 5-Phosphoribosylamine + Diphosphate + L-Glutamate <=> L-Glutamine + 5-Phospho-alpha-D-ribose 1-diphosphate + H2O (R01072, EC 2.4.2.14). Catalysed by amidophosphoribosyltransferase: purF (CCANI_11765).
2) 5-Phosphoribosylamine <=> 5'-Phosphoribosylglycinamide. ATP + 5-Phosphoribosylamine + Glycine <=> ADP + Orthophosphate + 5'-Phosphoribosylglycinamide (R04144, EC 6.3.4.13). Catalysed by phosphoribosylamine---glycine ligase: purD (CCANI_11970).
3) 5'-Phosphoribosylglycinamide <=> 5'-Phosphoribosyl-N-formylglycinamide. 10-Formyltetrahydrofolate + 5'-Phosphoribosylglycinamide <=> Tetrahydrofolate + 5'-Phosphoribosyl-N-formylglycinamide (R04325, EC 2.1.2.2). Catalysed by phosphoribosylglycinamide formyltransferase 1: purN (CCANI_03955). Alternatively: Formate + ATP + 5'-Phosphoribosylglycinamide <=> ADP + Orthophosphate + 5'-Phosphoribosyl-N-formylglycinamide (R06974, EC 6.3.1.21). Catalysed by phosphoribosylglycinamide formyltransferase 2: purT (CCANI_12615).
4) 5'-Phosphoribosyl-N-formylglycinamide <=> 2-(Formamido)-N1-(5'-phosphoribosyl)acetamidine. ATP + 5'-Phosphoribosyl-N-formylglycinamide + L-Glutamine + H2O <=> ADP + Orthophosphate + 2-(Formamido)-N1-(5'-phosphoribosyl)acetamidine + L-Glutamate (R04463, EC 6.3.5.3). Catalysed by phosphoribosylformylglycinamidine synthase subunit PurS: CCANI_11815; phosphoribosylformylglycinamidine synthase subunit PurQ / glutaminase: purQ (CCANI_11810); phosphoribosylformylglycinamidine synthase subunit PurL: purL (CCANI_11805).
5) 2-(Formamido)-N1-(5'-phosphoribosyl)acetamidine <=> Aminoimidazole ribotide. ATP + 2-(Formamido)-N1-(5'-phosphoribosyl)acetamidine <=> ADP + Orthophosphate + Aminoimidazole ribotide (R04208, EC 6.3.3.1). Catalysed by phosphoribosylformylglycinamidine cyclo-ligase: purM (CCANI_11760).
6) Aminoimidazole ribotide <=> 5-Carboxyamino-1-(5-phospho-D-ribosyl)imidazole. ATP + Aminoimidazole ribotide + HCO3- <=> ADP + Orthophosphate + 5-Carboxyamino-1-(5-phospho-D-ribosyl)imidazole (R07404, EC 6.3.4.18). Catalysed by 5-(carboxyamino)imidazole ribonucleotide synthase: purK (CCANI_02940).
7) 5-Carboxyamino-1-(5-phospho-D-ribosyl)imidazole <=> 1-(5-Phospho-D-ribosyl)-5-amino-4-imidazolecarboxylate (R07405, EC 5.4.99.18). Catalysed by 5-(carboxyamino)imidazole ribonucleotide mutase: purE (CCANI_02945).
8) 1-(5-Phospho-D-ribosyl)-5-amino-4-imidazolecarboxylate <=> 1-(5'-Phosphoribosyl)-5-amino-4-(N-succinocarboxamide)-imidazole. ATP + 1-(5-Phospho-D-ribosyl)-5-amino-4-imidazolecarboxylate + L-Aspartate <=> ADP + Orthophosphate + 1-(5'-Phosphoribosyl)-5-amino-4-(N-succinocarboxamide)-imidazole (R04591, EC 6.3.2.6). Catalysed by phosphoribosylaminoimidazole-succinocarboxamide synthase: purC (CCANI_11940).
9) 1-(5'-Phosphoribosyl)-5-amino-4-(N-succinocarboxamide)-imidazole <=> 1-(5'-Phosphoribosyl)-5-amino-4-imidazolecarboxamide. 1-(5'-Phosphoribosyl)-5-amino-4-(N-succinocarboxamide)-imidazole <=> Fumarate + 1-(5'-Phosphoribosyl)-5-amino-4-imidazolecarboxamide (R04559, EC 4.3.2.2). Catalysed by adenylosuccinate lyase: purB (CCANI_11945).
10) 1-(5'-Phosphoribosyl)-5-amino-4-imidazolecarboxamide <=> 1-(5'-Phosphoribosyl)-5-formamido-4-imidazolecarboxamide. 10-Formyltetrahydrofolate + 1-(5'-Phosphoribosyl)-5-amino-4-imidazolecarboxamide <=> Tetrahydrofolate + 1-(5'-Phosphoribosyl)-5-formamido-4-imidazolecarboxamide (R04560, EC 2.1.2.3). Catalysed by phosphoribosylaminoimidazolecarboxamide formyltransferase / IMP cyclohydrolase: purH (CCANI_03960).
11) 1-(5'-Phosphoribosyl)-5-formamido-4-imidazolecarboxamide <=> IMP. IMP + H2O <=> 1-(5'-Phosphoribosyl)-5-formamido-4-imidazolecarboxamide (R01127, EC 3.5.4.10). Catalysed by phosphoribosylaminoimidazolecarboxamide formyltransferase / IMP cyclohydrolase: purH.

[Reaction sequence 5]
1) beta-D-Glucose 6-phosphate <=> D-Glucono-1,5-lactone 6-phosphate. beta-D-Glucose 6-phosphate + NADP+ <=> D-Glucono-1,5-lactone 6-phosphate + NADPH + H+ (R02736, EC 1.1.1.363, 1.1.1.49). Catalysed by glucose-6-phosphate 1-dehydrogenase: zwf (CCANI_07505). Alternatively: beta-D-Glucose 6-phosphate + NAD+ <=> D-Glucono-1,5-lactone 6-phosphate + NADH + H+ (R10907, EC 1.1.1.363). Catalysed by glucose-6-phosphate 1-dehydrogenase: zwf.
2) D-Glucono-1,5-lactone 6-phosphate <=> 6-Phospho-D-gluconate. D-Glucono-1,5-lactone 6-phosphate + H2O <=> 6-Phospho-D-gluconate (R02035, EC 3.1.1.31). Catalysed by 6-phosphogluconolactonase: pgl (CCANI_07515).
3) 6-Phospho-D-gluconate <=> D-Ribulose 5-phosphate. 6-Phospho-D-gluconate + NADP+ <=> D-Ribulose 5-phosphate + CO2 + NADPH + H+ (R01528, EC 1.1.1.44). Catalysed by 6-phosphogluconate dehydrogenase: gndA (CCANI_06895). Alternatively: 6-Phospho-D-gluconate + NAD+ <=> D-Ribulose 5-phosphate + CO2 + NADH + H+ (R10221, EC 1.1.1.343). Catalysed by 6-phosphogluconate dehydrogenase: gndA.
4) D-Ribulose 5-phosphate <=> D-Xylulose 5-phosphate (R01529, EC 5.1.3.1). Catalysed by ribulose-phosphate 3-epimerase: rpe (CCANI_07665).
5) From the product of step 3: D-Ribulose 5-phosphate <=> D-Ribose 5-phosphate. D-Ribose 5-phosphate <=> D-Ribulose 5-phosphate (R01056, EC 5.3.1.6). Catalysed by ribose 5-phosphate isomerase B: rpiB (CCANI_10890).
6) D-Ribose 5-phosphate + D-Xylulose 5-phosphate <=> Sedoheptulose 7-phosphate + D-Glyceraldehyde 3-phosphate. Sedoheptulose 7-phosphate + D-Glyceraldehyde 3-phosphate <=> D-Ribose 5-phosphate + D-Xylulose 5-phosphate (R01641, EC 2.2.1.1). Catalysed by transketolase: tkt (CCANI_07495).
7) Sedoheptulose 7-phosphate + D-Glyceraldehyde 3-phosphate <=> D-Erythrose 4-phosphate + D-Fructose 6-phosphate (R08575, EC 2.2.1.2). Catalysed by transaldolase: tal (CCANI_07500).
8) D-Erythrose 4-phosphate + D-Xylulose 5-phosphate <=> D-Fructose 6-phosphate + D-Glyceraldehyde 3-phosphate. D-Fructose 6-phosphate + D-Glyceraldehyde 3-phosphate <=> D-Erythrose 4-phosphate + D-Xylulose 5-phosphate (R01067, EC 2.2.1.1). Catalysed by transketolase: tkt.
9) D-Fructose 6-phosphate <=> alpha-D-Glucose 6-phosphate. alpha-D-Glucose 6-phosphate <=> D-Fructose 6-phosphate (R13199, EC 5.3.1.9). Catalysed by glucose-6-phosphate isomerase: pgi (CCANI_03920).
10) alpha-D-Glucose 6-phosphate <=> beta-D-Glucose 6-phosphate (R02739, EC 5.1.3.15, 5.3.1.9). Catalysed by glucose-6-phosphate 1-epimerase: yeaD (CCANI_09045); glucose-6-phosphate isomerase: pgi.

[Reaction sequence 6]
1) Pyruvate <=> (S)-2-Acetolactate. (S)-2-Acetolactate + CO2 <=> 2 Pyruvate (R00226, EC 2.2.1.6). Catalysed by acetolactate synthase I/II/III large subunit: ilvB (CCANI_06025); acetolactate synthase I/III small subunit: ilvH (CCANI_06030).
2) (S)-2-Acetolactate <=> 3-Hydroxy-3-methyl-2-oxobutanoic acid (R05071, EC 1.1.1.86). Catalysed by ketol-acid reductoisomerase: ilvC1 (CCANI_06035).
3) 3-Hydroxy-3-methyl-2-oxobutanoic acid => (R)-2,3-Dihydroxy-3-methylbutanoate. (R)-2,3-Dihydroxy-3-methylbutanoate + NADP+ <=> 3-Hydroxy-3-methyl-2-oxobutanoic acid + NADPH + H+ (R04440, EC 1.1.1.86). Catalysed by ketol-acid reductoisomerase: ilvC1.
Alternative to steps 2-3: (S)-2-Acetolactate => (R)-2,3-Dihydroxy-3-methylbutanoate. (R)-2,3-Dihydroxy-3-methylbutanoate + NADP+ <=> (S)-2-Acetolactate + NADPH + H+ (R04439, EC 1.1.1.86). Catalysed by ketol-acid reductoisomerase: ilvC1.
4) (R)-2,3-Dihydroxy-3-methylbutanoate <=> 3-Methyl-2-oxobutanoic acid. (R)-2,3-Dihydroxy-3-methylbutanoate <=> 3-Methyl-2-oxobutanoic acid + H2O (R04441, EC 4.2.1.9). Catalysed by dihydroxy-acid dehydratase: ilvD (CCANI_06010).
5) 3-Methyl-2-oxobutanoic acid <=> L-Valine. L-Valine + 2-Oxoglutarate <=> 3-Methyl-2-oxobutanoic acid + L-Glutamate (R01214, EC 2.6.1.42). Catalysed by branched-chain amino acid aminotransferase: ilvE (CCANI_09880).
6) New starting compound: 2-Oxobutanoate <=> (S)-2-Aceto-2-hydroxybutanoate. Pyruvate + 2-Oxobutanoate <=> (S)-2-Aceto-2-hydroxybutanoate + CO2 (R08648, EC 2.2.1.6). Catalysed by acetolactate synthase I/II/III large subunit: ilvB; acetolactate synthase I/III small subunit: ilvH.
7) (S)-2-Aceto-2-hydroxybutanoate <=> (R)-3-Hydroxy-3-methyl-2-oxopentanoate (R05069, EC 1.1.1.86). Catalysed by ketol-acid reductoisomerase: ilvC1.
8) (R)-3-Hydroxy-3-methyl-2-oxopentanoate => (R)-2,3-Dihydroxy-3-methylpentanoate. (R)-2,3-Dihydroxy-3-methylpentanoate + NADP+ <=> (R)-3-Hydroxy-3-methyl-2-oxopentanoate + NADPH + H+ (R05068, EC 1.1.1.86). Catalysed by ketol-acid reductoisomerase: ilvC1.
9) (R)-2,3-Dihydroxy-3-methylpentanoate <=> (S)-3-Methyl-2-oxopentanoic acid. (R)-2,3-Dihydroxy-3-methylpentanoate <=> (S)-3-Methyl-2-oxopentanoic acid + H2O (R05070, EC 4.2.1.9). Catalysed by dihydroxy-acid dehydratase: ilvD.
10) (S)-3-Methyl-2-oxopentanoic acid <=> L-Isoleucine. L-Isoleucine + 2-Oxoglutarate <=> (S)-3-Methyl-2-oxopentanoic acid + L-Glutamate (R02199, EC 2.6.1.42). Catalysed by branched-chain amino acid aminotransferase: ilvE.

[Reaction sequence 7]
1) alpha-D-Glucose <=> alpha-D-Glucose 6-phosphate. ATP + alpha-D-Glucose <=> ADP + alpha-D-Glucose 6-phosphate (R01786, EC 2.7.1.2). Catalysed by glucokinase: bglK (CCANI_08740), glkA (CCANI_09785). Alternatively: Polyphosphate + alpha-D-Glucose <=> Polyphosphate + alpha-D-Glucose 6-phosphate (R02189, EC 2.7.1.63). Catalysed by polyphosphate glucokinase: ppgK (CCANI_08235).
2) alpha-D-Glucose 6-phosphate <=> D-Fructose 6-phosphate. Reaction R13199 (pgi), as in step 9 of reaction sequence 5.
3) D-Fructose 6-phosphate <=> D-Fructose 1,6-bisphosphate. ATP + D-Fructose 6-phosphate <=> ADP + D-Fructose 1,6-bisphosphate (R00756, EC 2.7.1.11). Catalysed by ATP-dependent phosphofructokinase / diphosphate-dependent phosphofructokinase: pfkA (CCANI_05960).
4) D-Fructose 1,6-bisphosphate <=> Glycerone phosphate + D-Glyceraldehyde 3-phosphate (R01068, EC 4.1.2.13). Catalysed by fructose-bisphosphate aldolase, class II: fba (CCANI_12650).
5) Glycerone phosphate <=> D-Glyceraldehyde 3-phosphate. D-Glyceraldehyde 3-phosphate <=> Glycerone phosphate (R01015, EC 5.3.1.1). Catalysed by triosephosphate isomerase (TIM): tpiA (CCANI_07590).
6) D-Glyceraldehyde 3-phosphate <=> 3-Phospho-D-glyceroyl phosphate. D-Glyceraldehyde 3-phosphate + Orthophosphate + NAD+ <=> 3-Phospho-D-glyceroyl phosphate + NADH + H+ (R01061, EC 1.2.1.12). Catalysed by glyceraldehyde 3-phosphate dehydrogenase (phosphorylating): gap1 (CCANI_04465), gap2 (CCANI_07600).
7) 3-Phospho-D-glyceroyl phosphate <=> 3-Phospho-D-glycerate. ATP + 3-Phospho-D-glycerate <=> ADP + 3-Phospho-D-glyceroyl phosphate (R01512, EC 2.7.2.3). Catalysed by phosphoglycerate kinase: pgk (CCANI_07595).
8) 3-Phospho-D-glycerate <=> 2-Phospho-D-glycerate. 2-Phospho-D-glycerate <=> 3-Phospho-D-glycerate (R01518, EC 5.4.2.11). Catalysed by 2,3-bisphosphoglycerate-dependent phosphoglycerate mutase: gpmA (CCANI_01255).
9) 2-Phospho-D-glycerate <=> Phosphoenolpyruvate. 2-Phospho-D-glycerate <=> Phosphoenolpyruvate + H2O (R00658, EC 4.2.1.11). Catalysed by enolase 1/2/3: eno (CCANI_04585).
10) Phosphoenolpyruvate <=> Pyruvate. ATP + Pyruvate <=> ADP + Phosphoenolpyruvate (R00200, EC 2.7.1.40). Catalysed by pyruvate kinase: pyk1 (CCANI_09290), pyk2 (CCANI_13230).

[Reaction sequence 8]
1) L-Aspartate <=> 4-Phospho-L-aspartate. ATP + L-Aspartate <=> ADP + 4-Phospho-L-aspartate (R00480, EC 2.7.2.4). Catalysed by aspartate kinase: lysC (CCANI_00625).
2) 4-Phospho-L-aspartate <=> L-Aspartate 4-semialdehyde. L-Aspartate 4-semialdehyde + Orthophosphate + NADP+ <=> 4-Phospho-L-aspartate + NADPH + H+ (R02291, EC 1.2.1.11). Catalysed by aspartate-semialdehyde dehydrogenase: asd (CCANI_00640).
3) L-Aspartate 4-semialdehyde <=> (2S,4S)-4-Hydroxy-2,3,4,5-tetrahydrodipicolinate. L-Aspartate 4-semialdehyde + Pyruvate <=> (2S,4S)-4-Hydroxy-2,3,4,5-tetrahydrodipicolinate + H2O (R10147, EC 4.3.3.7). Catalysed by 4-hydroxy-tetrahydrodipicolinate synthase: dapA1 (CCANI_08605), dapA2 (CCANI_08745).
4) (2S,4S)-4-Hydroxy-2,3,4,5-tetrahydrodipicolinate <=> 2,3,4,5-Tetrahydrodipicolinate. 2,3,4,5-Tetrahydrodipicolinate + NAD+ + H2O <=> (2S,4S)-4-Hydroxy-2,3,4,5-tetrahydrodipicolinate + NADH + H+ (R04198, EC 1.17.1.8). Catalysed by 4-hydroxy-tetrahydrodipicolinate reductase: dapB (CCANI_08615). Alternatively: 2,3,4,5-Tetrahydrodipicolinate + NADP+ + H2O <=> (2S,4S)-4-Hydroxy-2,3,4,5-tetrahydrodipicolinate + NADPH + H+ (R04199, EC 1.17.1.8). Catalysed by 4-hydroxy-tetrahydrodipicolinate reductase: dapB.
5) 2,3,4,5-Tetrahydrodipicolinate <=> N-Succinyl-2-L-amino-6-oxoheptanedioate. Succinyl-CoA + 2,3,4,5-Tetrahydrodipicolinate + H2O <=> CoA + N-Succinyl-2-L-amino-6-oxoheptanedioate (R04365, EC 2.3.1.117). Catalysed by 2,3,4,5-tetrahydropyridine-2,6-dicarboxylate N-succinyltransferase: dapD1 (CCANI_05135), dapD2 (CCANI_05145).
6) N-Succinyl-2-L-amino-6-oxoheptanedioate <=> N-Succinyl-LL-2,6-diaminoheptanedioate. N-Succinyl-LL-2,6-diaminoheptanedioate + 2-Oxoglutarate <=> N-Succinyl-2-L-amino-6-oxoheptanedioate + L-Glutamate (R04475, EC 2.6.1.17). Catalysed by acetylornithine/N-succinyldiaminopimelate aminotransferase: argD (CCANI_06575).
7) N-Succinyl-LL-2,6-diaminoheptanedioate <=> LL-2,6-Diaminoheptanedioate. N-Succinyl-LL-2,6-diaminoheptanedioate + H2O <=> Succinate + LL-2,6-Diaminoheptanedioate (R02734, EC 3.5.1.18). Catalysed by succinyl-diaminopimelate desuccinylase: dapE1 (CCANI_05150).
8) LL-2,6-Diaminoheptanedioate <=> meso-2,6-Diaminoheptanedioate (R02735, EC 5.1.1.7). Catalysed by diaminopimelate epimerase: dapF (CCANI_08480).
9) meso-2,6-Diaminoheptanedioate <=> L-Lysine. meso-2,6-Diaminoheptanedioate <=> L-Lysine + CO2 (R00451, EC 4.1.1.20). Catalysed by diaminopimelate decarboxylase: lysA (CCANI_05550).

[Reaction sequence 9]
1) L-Aspartate <=> 4-Phospho-L-aspartate. Reaction R00480 (lysC), as in step 1 of reaction sequence 8.
2) 4-Phospho-L-aspartate <=> L-Aspartate 4-semialdehyde. Reaction R02291 (asd), as in step 2 of reaction sequence 8.

Name of this pathway: Metabolic pathways - Corynebacterium canis
KEGG pathway ccaw01100
Class: Pathway map
